2702.522 (emmamglass/bacterialvaginosis_interactions): D-Glutamine and D-glutamate metabolism
Organism: Gardnerella vaginalis
3 reactions and 4 genes.
The model file names no subsystems; reactions are grouped by the subsystem or pathway that their identifiers have in BiGG, VMH, KEGG or MetaCyc, so a group may be only a fragment of its pathway.
Identifiers like gvg:HMPREF0421_20490 are KEGG genes, often of other species, which seem to stand in for this genome's matching genes.

- L-Glutamate <-> D-Glutamate in the cytosol. Glutamate Racemase (EC 5.1.1.3), encoded by gvg:HMPREF0421_20490.
- UDP-N-acetylmuramoyl-L-alanine + D-Glutamate + ATP -> UDP-N-acetylmuramoyl-L-alanyl-D-glutamate + ADP + Phosphate + H+ in the cytosol. UDP-N-acetylmuramoyl-L-alanine:D-glutamate ligase(ADP-forming) (EC 6.3.2.9), encoded by teh:GKE56_06805 or gvh:HMPREF9231_1085.
- ATP + L-Alanine + UDP-MurNAc -> ADP + Phosphate + H+ + UDP-N-acetylmuramoyl-L-alanine in the cytosol. UDP-N-acetylmuramate:L-alanine ligase (ADP-forming) (EC 6.3.2.8), encoded by gvg:HMPREF0421_20475.

Genes: teh:GKE56_06805, gvh:HMPREF9231_1085, gvg:HMPREF0421_20490, gvg:HMPREF0421_20475